One subsystem of Generated by homology with MetaCyc database (JunGeng/Microbiota-D3), a genome-scale metabolic model of Parabacteroides merdae ATCC 43184: 3 reactions and 1 gene.

reaction | equation | compartment | EC | gene rule | PMID
inosine phosphorylase | inosine + phosphate <=> hypoxanthine + alpha-D-ribose-1-phosphate | system | 2.4.2.1 | DY317_RS03155 [WP_005650283.1] | 11337031
guanosine phosphorylase | guanosine + phosphate <=> guanine + alpha-D-ribose-1-phosphate | system | 2.4.2.15, 2.4.2.1 | DY317_RS03155 [WP_005650283.1] | -
xanthosine phosphorylase;purine nucleoside phosphorylase | phosphate + xanthosine => alpha-D-ribose-1-phosphate + xanthine | system | 2.4.2.1 | DY317_RS03155 [WP_005650283.1] | 11337031, 12180982

Subsystem: purine ribonucleosides degradation